One subsystem of MCF7_Zielinski_2017_core_trimmed (MathCancer/PhysiCell), a genome-scale metabolic model of Homo sapiens: 4 reactions and 11 genes.
The model file names no subsystems; reactions are grouped by the subsystem or pathway that their identifiers have in BiGG, VMH, KEGG or MetaCyc, so a group may be only a fragment of its pathway.

1. glycerol-3-phosphate acyltransferase
   R total Coenzyme A + Glycerol 3-phosphate => lysophosphatidic acid (homo sapiens) + CoA  (cytosol)
   Genes: GPAM

2. 1-acylglycerol-3-phosphate O-acyltransferase 1
   R total 2 coenzyme A + lysophosphatidic acid (homo sapiens) => CoA + phosphatidic acid (homo sapiens)  (cytosol)
   Genes: AGPAT4 or AGPAT5 or AGPAT3 or GPAT4 or AGPAT1 or AGPAT2 or AGPAT3

3. phosphatidic acid phosphatase
   H2O + phosphatidic acid (homo sapiens) => diacylglycerol (homo sapiens) + Phosphate  (cytosol)
   Genes: PLPP1 or PLPP1 or PLPP3 or PLPP2

4. lipase
   diacylglycerol (homo sapiens) + H2O => R total + H+ + monoacylglycerol 2 (homo sapiens)  (cytosol)
   Genes: LPL

Subsystem: Triacylglycerol Synthesis